One subsystem of AGORA2 Staphylococcus aureus subsp aureus COL, a genome-scale metabolic model of Staphylococcus aureus subsp aureus COL, version 2.01: 11 reactions and 12 genes.

reaction | equation | compartment | EC | gene rule | PMID
3-deoxy-D-arabino-heptulosonate 7-phosphate synthetase | D-Erythrose 4-phosphate + H2O + Phosphoenolpyruvate -> 2-Dehydro-3-deoxy-D-arabino-heptonate 7-phosphate + phosphate | cytosol | 4.1.2.15 | SACOL_RS09155 and unknown genes | -
3-dehydroquinate synthase | 2-Dehydro-3-deoxy-D-arabino-heptonate 7-phosphate -> 3-Dehydroquinate + phosphate | cytosol | 4.2.3.4 | SACOL_RS07665 | -
3-dehydroquinate dehydratase, irreversible | 3-Dehydroquinate -> 3-Dehydroshikimate + H2O | cytosol | 4.2.1.10 | SACOL_RS04480 | -
shikimate dehydrogenase | 3-Dehydroshikimate + H+ + NADPH <-> NADP+ + Shikimate | cytosol | 1.1.1.25 | SACOL_RS08425 | -
shikimate kinase | ATP + Shikimate -> ADP + H+ + Shikimate 5-phosphate | cytosol | 2.7.1.71 | 93062.4.1297_1.peg | -
3-phosphoshikimate 1-carboxyvinyltransferase | Phosphoenolpyruvate + Shikimate 5-phosphate <-> 5-O-(1-Carboxyvinyl)-3-phosphoshikimate + phosphate | cytosol | 2.5.1.19 | 93062.4.1734_6.peg | -
chorismate synthase | 5-O-(1-Carboxyvinyl)-3-phosphoshikimate -> chorismate + phosphate | cytosol | 4.2.3.5 | 93062.4.1736_9.peg | -
chorismate mutase | chorismate -> Prephenate | cytosol | 5.4.99.5 | 93062.4.453_10.peg | -
L-arogenate:2-oxoglutarate aminotransferase | L-Arogenate + Oxaloacetate <-> L-aspartate + Prephenate | cytosol | 2.6.1.57 | 93062.4.10_21.peg or 93062.4.1967_21.peg or 93062.4.270_17.peg | -
prephenate dehydratase | H+ + Prephenate -> CO2 + H2O + keto-phenylpyruvate | cytosol | 4.2.1.51 | 93062.4.1944_13.peg | -
Phenylalanine Transaminase | 2-Oxoglutarate + L-phenylalanine <-> L-glutamate + keto-phenylpyruvate | cytosol | 2.6.1.1, 2.6.1.42, 2.6.1.5, 2.6.1.57, 2.6.1.58, 2.6.1.9 | 93062.4.10_21.peg or 93062.4.1967_21.peg or 93062.4.270_17.peg | -

Genes: 93062.4.453_10.peg, 93062.4.1736_9.peg, SACOL_RS09155, SACOL_RS07665, SACOL_RS04480, 93062.4.10_21.peg, 93062.4.1967_21.peg, 93062.4.270_17.peg, 93062.4.1944_13.peg, 93062.4.1734_6.peg, SACOL_RS08425, 93062.4.1297_1.peg

Subsystem: Phenylalanine metabolism